A KEGG organism pathway
Organism: Campylobacter coli RM5611 (Prokaryotes > Bacteria > Campylobacterota > Campylobacter)
Projected from a reference pathway through KEGG orthologs, so not all of it need apply to this organism.

Reactions
* UDP-alpha-D-galactose <=> UDP-glucose. UDP-glucose <=> UDP-alpha-D-galactose (R00291, EC 5.1.3.2). Catalysed by UDP-glucose 4-epimerase: YSU_03350, YSU_01785.
* D-Glucose 1-phosphate <=> UDP-glucose. UTP + D-Glucose 1-phosphate <=> Diphosphate + UDP-glucose (R00289, EC 2.7.7.9). Catalysed by UTP--glucose-1-phosphate uridylyltransferase: YSU_01245.
* D-Glucose 1-phosphate <=> alpha-D-Glucose 6-phosphate (R00959, EC 5.4.2.2). Catalysed by phosphomannomutase / phosphoglucomutase: YSU_01865.

The pathway described above: Galactose metabolism - Campylobacter coli RM5611
KEGG pathway ccoi00052
Class: Metabolism > Carbohydrate metabolism
